Cofactor and Prosthetic Group Biosynthesis, FeS clusters metabolism in Pseudomonas putida KT2440
Subsystem of m9-EX_glc_e:7.44Context_Model (extrevaro/e-merlin), a genome-scale metabolic model of Pseudomonas putida KT2440. It holds 3 reactions and 5 genes.
The model file names no subsystems; reactions are grouped by the subsystem or pathway that their identifiers have in BiGG, VMH, KEGG or MetaCyc, so a group may be only a fragment of its pathway.

reaction | equation | compartment | EC | gene rule | PMID
ISC 2Fe 2S Synthesis | 2 Ferredoxin oxided form 2Fe 2S + 2 Fe2+ + 2 IscS with bound sulfur + IscU scaffold protein => 2 Ferredoxin oxided form 2Fe 2S + 4 H+ + 2 IscS sulfur acceptor protein + IscU with bound [2Fe-2S] cluster | cytosol | - | (PP_0842 and PP_0843 and PP_0844 and PP_0847) or (PP_0843 and PP_0844 and PP_0847 and PP_2435) | -
ISC 2Fe 2S Synthesis II | 2 Ferredoxin oxided form 2Fe 2S + 2 Fe2+ + 2 IscS with bound sulfur + IscU with bound [2Fe-2S] cluster => 2 Ferredoxin oxided form 2Fe 2S + 4 H+ + 2 IscS sulfur acceptor protein + IscU with two bound [2Fe-2S] clusters | cytosol | - | (PP_0842 and PP_0843 and PP_0844 and PP_0847) or (PP_0843 and PP_0844 and PP_0847 and PP_2435) | -
ISC 4Fe 4S Reduction | 2 Ferredoxin oxided form 2Fe 2S + 4 H+ + IscU with two bound [2Fe-2S] clusters => 2 Ferredoxin oxided form 2Fe 2S + IscU with bound [4Fe-4S] cluster | cytosol | - | PP_0843 and PP_0847 | -